AGORA2 Escherichia coli DEC10D: Glycerophospholipid metabolism (part 2 of 2)
Organism: Escherichia coli DEC10D
191 reactions and 66 genes.

95. 6-carboxyhexanoate-CoA ligase (CHCOAL), EC 6.2.1.14
   ATP + CoA + Pimelate => AMP + Pimeloyl-CoA + Diphosphate  (cytosol)
   MetaNetX MNXR1141

96. diacylglycerol kinase (n-C12:0) (DAGK120), EC 2.7.1.107
   1,2-Diacyl-sn-glycerol (didodecanoyl, n-C12:0) + ATP => ADP + H+ + 1,2-didodecanoyl-sn-glycerol 3-phosphate  (cytosol)
   Genes: WP_000002907.1 or BE96_RS25050
   MetaNetX MNXR94179

97. CDP-diacylglycerol synthetase (n-C12:0) (DASYN120), EC 2.7.7.41
   CTP + H+ + 1,2-didodecanoyl-sn-glycerol 3-phosphate => CDP-1,2-didodecanoylglycerol + Diphosphate  (cytosol)
   Genes: WP_000922446.1 or BE96_RS00380 or BE96_RS09475
   MetaNetX MNXR68647

98. CDP-Diacylglycerol pyrophostatase (n-C12:0) (CDAPPA120), EC 3.6.1.26
   CDP-1,2-didodecanoylglycerol + H2O => CMP + 2 H+ + 1,2-didodecanoyl-sn-glycerol 3-phosphate  (cytosol)
   Genes: WP_000708994.1 or BE96_RS22355
   MetaNetX MNXR68488

99. Phosphatidylserine syntase (n-C12:0) (PSSA120), EC 2.7.8.8
   CDP-1,2-didodecanoylglycerol + L-serine => CMP + H+ + phosphatidylserine (didodecanoyl, n-C12:0)  (cytosol)
   Genes: BE96_RS17195
   MetaNetX MNXR69812

100. Phosphatidylserine decarboxylase (n-C12:0) (PSD120), EC 4.1.1.65
   H+ + phosphatidylserine (didodecanoyl, n-C12:0) => CO2 + phosphatidylethanolamine (didodecanoyl, n-C12:0)  (cytosol)
   Genes: BE96_RS26010 or WP_000934921.1
   MetaNetX MNXR84034

101. diacylglycerol kinase (n-C14:0) (DAGK140), EC 2.7.1.107
   1,2-Diacyl-sn-glycerol (ditetradecanoyl, n-C14:0) + ATP => ADP + H+ + 1,2-ditetradecanoyl-sn-glycerol 3-phosphate  (cytosol)
   Genes: WP_000002907.1 or BE96_RS25050
   MetaNetX MNXR94180

102. CDP-diacylglycerol synthetase (n-C14:0) (DASYN140), EC 2.7.7.41
   CTP + H+ + 1,2-ditetradecanoyl-sn-glycerol 3-phosphate => CDP-1,2-ditetradecanoylglycerol + Diphosphate  (cytosol)
   Genes: BE96_RS09475 or BE96_RS00380 or WP_000922446.1
   MetaNetX MNXR82152

103. CDP-Diacylglycerol pyrophostatase (n-C14:0) (CDAPPA140), EC 3.6.1.26
   CDP-1,2-ditetradecanoylglycerol + H2O => CMP + 2 H+ + 1,2-ditetradecanoyl-sn-glycerol 3-phosphate  (cytosol)
   Genes: WP_000708994.1 or BE96_RS22355
   MetaNetX MNXR81884

104. Phosphatidylserine syntase (n-C14:0) (PSSA140), EC 2.7.8.8
   CDP-1,2-ditetradecanoylglycerol + L-serine => CMP + H+ + phosphatidylserine (ditetradecanoyl, n-C14:0)  (cytosol)
   Genes: BE96_RS17195
   MetaNetX MNXR69813

105. Phosphatidylserine decarboxylase (n-C14:0) (PSD140), EC 4.1.1.65
   H+ + phosphatidylserine (ditetradecanoyl, n-C14:0) => CO2 + phosphatidylethanolamine (ditetradecanoyl, n-C14:0)  (cytosol)
   Genes: BE96_RS26010 or WP_000934921.1
   MetaNetX MNXR69802

106. diacylglycerol kinase (n-C14:1) (DAGK141), EC 2.7.1.107
   1,2-Diacyl-sn-glycerol (ditetradec-7-enoyl, n-C14:1) + ATP => ADP + H+ + 1,2-ditetradec-7-enoyl-sn-glycerol 3-phosphate  (cytosol)
   Genes: BE96_RS25050 or WP_000002907.1
   MetaNetX MNXR94181

107. CDP-diacylglycerol synthetase (n-C14:1) (DASYN141), EC 2.7.7.41
   CTP + H+ + 1,2-ditetradec-7-enoyl-sn-glycerol 3-phosphate => CDP-1,2-ditetradec-7-enoylglycerol + Diphosphate  (cytosol)
   Genes: WP_000922446.1 or BE96_RS00380 or BE96_RS09475
   MetaNetX MNXR68649

108. CDP-Diacylglycerol pyrophostatase (n-C14:1) (CDAPPA141), EC 3.6.1.26
   CDP-1,2-ditetradec-7-enoylglycerol + H2O => CMP + 2 H+ + 1,2-ditetradec-7-enoyl-sn-glycerol 3-phosphate  (cytosol)
   Genes: WP_000708994.1 or BE96_RS22355
   MetaNetX MNXR68490

109. Phosphatidylserine syntase (n-C14:1) (PSSA141), EC 2.7.8.8
   CDP-1,2-ditetradec-7-enoylglycerol + L-serine => CMP + H+ + phosphatidylserine (ditetradec-7-enoyl, n-C14:1)  (cytosol)
   Genes: BE96_RS17195
   MetaNetX MNXR69814

110. Phosphatidylserine decarboxylase (n-C14:1) (PSD141), EC 4.1.1.65
   H+ + phosphatidylserine (ditetradec-7-enoyl, n-C14:1) => CO2 + phosphatidylethanolamine (ditetradec-7-enoyl, n-C14:1)  (cytosol)
   Genes: WP_000934921.1 or BE96_RS26010
   MetaNetX MNXR94266

111. diacylglycerol kinase (n-C16:0) (DAGK160), EC 2.7.1.107
   1,2-Diacyl-sn-glycerol (dihexadecanoyl, n-C16:0) + ATP => ADP + H+ + 1,2-dihexadecanoyl-sn-glycerol 3-phosphate  (cytosol)
   Genes: BE96_RS25050 or WP_000002907.1
   MetaNetX MNXR82117

112. CDP-diacylglycerol synthetase (n-C16:0) (DASYN160), EC 2.7.7.41
   CTP + H+ + 1,2-dihexadecanoyl-sn-glycerol 3-phosphate => CDP-1,2-dihexadecanoylglycerol + Diphosphate  (cytosol)
   Genes: WP_000922446.1 or BE96_RS00380 or BE96_RS09475
   MetaNetX MNXR82153

113. CDP-Diacylglycerol pyrophostatase (n-C16:0) (CDAPPA160), EC 3.6.1.26
   CDP-1,2-dihexadecanoylglycerol + H2O => CMP + 2 H+ + 1,2-dihexadecanoyl-sn-glycerol 3-phosphate  (cytosol)
   Genes: BE96_RS22355 or WP_000708994.1
   MetaNetX MNXR81885

114. Phosphatidylserine syntase (n-C16:0) (PSSA160), EC 2.7.8.8
   CDP-1,2-dihexadecanoylglycerol + L-serine => CMP + H+ + phosphatidylserine (dihexadecanoyl, n-C16:0)  (cytosol)
   Genes: BE96_RS17195
   MetaNetX MNXR69815

115. Phosphatidylserine decarboxylase (n-C16:0) (PSD160), EC 4.1.1.65
   H+ + phosphatidylserine (dihexadecanoyl, n-C16:0) => CO2 + phosphatidylethanolamine (dihexadecanoyl, n-C16:0)  (cytosol)
   Genes: WP_000934921.1 or BE96_RS26010
   MetaNetX MNXR69804

116. diacylglycerol kinase (n-C16:1) (DAGK161), EC 2.7.1.107
   1,2-Diacyl-sn-glycerol (dihexadec-9-enoyl, n-C16:1) + ATP => ADP + H+ + 1,2-dihexadec-9-enoyl-sn-glycerol 3-phosphate  (cytosol)
   Genes: WP_000002907.1 or BE96_RS25050
   MetaNetX MNXR94182

117. CDP-diacylglycerol synthetase (n-C16:1) (DASYN161), EC 2.7.7.41
   CTP + H+ + 1,2-dihexadec-9-enoyl-sn-glycerol 3-phosphate => CDP-1,2-dihexadec-9-enoylglycerol + Diphosphate  (cytosol)
   Genes: WP_000922446.1 or BE96_RS00380 or BE96_RS09475
   MetaNetX MNXR68652

118. CDP-Diacylglycerol pyrophostatase (n-C16:1) (CDAPPA161), EC 3.6.1.26
   CDP-1,2-dihexadec-9-enoylglycerol + H2O => CMP + 2 H+ + 1,2-dihexadec-9-enoyl-sn-glycerol 3-phosphate  (cytosol)
   Genes: BE96_RS22355 or WP_000708994.1
   MetaNetX MNXR68493

119. Phosphatidylserine syntase (n-C16:1) (PSSA161), EC 2.7.8.8
   CDP-1,2-dihexadec-9-enoylglycerol + L-serine => CMP + H+ + phosphatidylserine (dihexadec-9-enoyl, n-C16:1)  (cytosol)
   Genes: BE96_RS17195
   MetaNetX MNXR69816

120. Phosphatidylserine decarboxylase (n-C16:1) (PSD161), EC 4.1.1.65
   H+ + phosphatidylserine (dihexadec-9-enoyl, n-C16:1) => CO2 + phosphatidylethanolamine (dihexadec-9enoyl, n-C16:1)  (cytosol)
   Genes: BE96_RS26010 or WP_000934921.1
   MetaNetX MNXR84036

121. diacylglycerol kinase (n-C18:0) (DAGK180), EC 2.7.1.107
   1,2-Diacyl-sn-glycerol (dioctadecanoyl, n-C18:0) + ATP => ADP + H+ + 1,2-dioctadecanoyl-sn-glycerol 3-phosphate  (cytosol)
   Genes: WP_000002907.1 or BE96_RS25050
   MetaNetX MNXR94183

122. diacylglycerol kinase (n-C18:1) (DAGK181), EC 2.7.1.107
   1,2-Diacyl-sn-glycerol (dioctadec-11-enoyl, n-C18:1) + ATP => ADP + H+ + 1,2-dioctadec-11-enoyl-sn-glycerol 3-phosphate  (cytosol)
   Genes: WP_000002907.1 or BE96_RS25050
   MetaNetX MNXR94184

123. CDP-diacylglycerol synthetase (n-C18:1) (DASYN181), EC 2.7.7.41
   CTP + H+ + 1,2-dioctadec-11-enoyl-sn-glycerol 3-phosphate => CDP-1,2-dioctadec-11-enoylglycerol + Diphosphate  (cytosol)
   Genes: BE96_RS00380 or BE96_RS09475 or WP_000922446.1
   MetaNetX MNXR68654

124. CDP-Diacylglycerol pyrophostatase (n-C18:1) (CDAPPA181), EC 3.6.1.26
   CDP-1,2-dioctadec-11-enoylglycerol + H2O => CMP + 2 H+ + 1,2-dioctadec-11-enoyl-sn-glycerol 3-phosphate  (cytosol)
   Genes: BE96_RS22355 or WP_000708994.1
   MetaNetX MNXR68495

125. Phosphatidylserine syntase (n-C18:1) (PSSA181), EC 2.7.8.8
   CDP-1,2-dioctadec-11-enoylglycerol + L-serine => CMP + H+ + phosphatidylserine (dioctadec-11-enoyl, n-C18:1)  (cytosol)
   Genes: BE96_RS17195
   MetaNetX MNXR69818

126. Phosphatidylserine decarboxylase (n-C18:1) (PSD181), EC 4.1.1.65
   H+ + phosphatidylserine (dioctadec-11-enoyl, n-C18:1) => CO2 + phosphatidylethanolamine (dioctadec-11-enoyl, n-C18:1)  (cytosol)
   Genes: BE96_RS26010 or WP_000934921.1
   MetaNetX MNXR69807

127. Ethanolamine-Phosphate Cytidylyltransferase (EPCTX), EC 2.7.7.14
   (2-Aminoethyl)phosphonate + CTP + H+ => CMP-2-aminoethylphosphonate + Diphosphate  (cytosol)
   Genes: BE96_RS03670

128. Glycerophosphodiester Phosphodiesterase (Glycerophosphocholine) (GPDDA1), EC 3.1.4.2, 3.1.4.46
   sn-Glycero-3-phosphocholine + H2O => Choline + Glycerol 3-phosphate + H+  (cytosol)
   Genes: (WP_000779084.1 or WP_000073591.1 or BE96_RS23975) or BE96_RS15210
   Rhea 16064; KEGG R01030; MetaNetX MNXR100410

129. Choline dehydrogenase (NADP) (CHOLDH)
   Choline + NADP+ <=> betaine aldehyde + H+ + NADPH  (cytosol)
   Genes: BE96_RS22160 or BE96_RS09840 or WP_000737339.1 or BE96_RS01880 or BE96_RS08435 or BE96_RS26550 or WP_001345756.1

130. Phosphatidylcholine:Sterol O-Acyltransferase (HMR_0634), EC 2.3.1.43
   cholesterol + Phosphatidylcholine => lysophosphatidylcholine + cholesterol ester  (cytosol)
   Genes: BE96_RS04875 or WP_000118840.1
   Rhea 21207; KEGG R02114

131. Lysolecithin 2,3-acylmutase (LPCHOL23AM)
   2-Acyl-Sn-Glycero-3-Phosphocholine <=> lysophosphatidylcholine  (cytosol)
   Genes: WP_000071134.1 or BE96_RS20640

132. anteisoheptadecanoyl-Diacylglycerol kinase (IAHDGK), EC 2.7.1.107
   1,2-Dianteisoheptadecanoyl-sn-glycerol + ATP => ADP + H+ + 1,2-dianteisoheptadecanoyl-sn-glycerol 3-phosphate (14-methyl-hexadecanoyl, anteiso-C17)  (cytosol)
   Genes: BE96_RS25050 or WP_000002907.1
   MetaNetX MNXR28711

133. anteisopentadecanoyl-Diacylglycerol kinase (IAPDGK), EC 2.7.1.107
   1,2-Dianteisopentadecanoyl-sn-glycerol + ATP => ADP + H+ + 1,2-dianteisopentadecanoyl-sn-glycerol 3-phosphate (12-methyl-tetradecanoyl, anteiso-C15)  (cytosol)
   Genes: BE96_RS25050 or WP_000002907.1
   MetaNetX MNXR28714

134. anteisopentadecanoyl-phosphatidate cytidylyltransferase (DASYNAI15), EC 2.7.7.41
   CTP + H+ + 1,2-dianteisopentadecanoyl-sn-glycerol 3-phosphate (12-methyl-tetradecanoyl, anteiso-C15) => CDP-1,2-dianteisopentadecanoylglycerol (12-methyl-tetradecanoyl, anteiso-C15) + Diphosphate  (cytosol)
   Genes: BE96_RS09475 or BE96_RS00380 or WP_000922446.1
   MetaNetX MNXR80505

135. anteisopentadecanoyl-CDPdiacylglycerol-serine O-phosphatidyltransferase (PSSAAI15), EC 2.7.8.8
   CDP-1,2-dianteisopentadecanoylglycerol (12-methyl-tetradecanoyl, anteiso-C15) + L-serine => CMP + H+ + Phosphatidylserine (12-methyl-tetradecanoyl, anteiso-C15)  (cytosol)
   Genes: BE96_RS17195
   MetaNetX MNXR28687

136. anteisopentadecanoyl-phosphatidylserine decarboxylase (PSDAI15), EC 4.1.1.65
   H+ + Phosphatidylserine (12-methyl-tetradecanoyl, anteiso-C15) => CO2 + Phosphatidylethanolamine (12-methyl-tetradecanoyl, anteiso-C15)  (cytosol)
   Genes: BE96_RS26010 or WP_000934921.1
   MetaNetX MNXR28693

137. isoheptadecanoyl-Diacylglycerol kinase (IHDGK), EC 2.7.1.107
   1,2-Diisoheptadecanoyl-sn-glycerol + ATP => ADP + H+ + 1,2-diisoheptadecanoyl-sn-glycerol 3-phosphate (15-methyl-hexadecanoyl, iso-C17)  (cytosol)
   Genes: WP_000002907.1 or BE96_RS25050
   MetaNetX MNXR28710

138. isohexadecanoyl-Diacylglycerol kinase (IHXDGK), EC 2.7.1.107
   1,2-Diisohexadecanoyl-sn-glycerol + ATP => ADP + H+ + 1,2-diisohexadecanoyl-sn-glycerol 3-phosphate (14-methyl-pentadecanoyl, iso-C16)  (cytosol)
   Genes: WP_000002907.1 or BE96_RS25050
   MetaNetX MNXR28715

139. isohexadecanoyl-phosphatidate cytidylyltransferase (DASYNI16), EC 2.7.7.41
   CTP + H+ + 1,2-diisohexadecanoyl-sn-glycerol 3-phosphate (14-methyl-pentadecanoyl, iso-C16) => CDP-1,2-diisohexadecanoylglycerol (14-methyl-pentadecanoyl, iso-C16) + Diphosphate  (cytosol)
   Genes: BE96_RS09475 or BE96_RS00380 or WP_000922446.1
   MetaNetX MNXR80506

140. isohexadecanoyl-CDPdiacylglycerol-serine O-phosphatidyltransferase (PSSAI16), EC 2.7.8.8
   CDP-1,2-diisohexadecanoylglycerol (14-methyl-pentadecanoyl, iso-C16) + L-serine => CMP + H+ + Phosphatidylserine (14-methyl-pentadecanoyl, iso-C16)  (cytosol)
   Genes: BE96_RS17195
   MetaNetX MNXR28688

141. isohexadecanoyl-phosphatidylserine decarboxylase (PSDI16), EC 4.1.1.65
   H+ + Phosphatidylserine (14-methyl-pentadecanoyl, iso-C16) => CO2 + Phosphatidylethanolamine (14-methyl-pentadecanoyl, iso-C16)  (cytosol)
   Genes: WP_000934921.1 or BE96_RS26010
   MetaNetX MNXR28694

142. isopentadecanoyl-Diacylglycerol kinase (IPDGK), EC 2.7.1.107
   1,2-Diisopentadecanoyl-sn-glycerol + ATP => ADP + H+ + 1,2-diisopentadecanoyl-sn-glycerol 3-phosphate (13-methyl-tetradecanoyl, iso-C15)  (cytosol)
   Genes: WP_000002907.1 or BE96_RS25050
   MetaNetX MNXR28713

143. isopentadecanoyl-phosphatidate cytidylyltransferase (DASYNI15), EC 2.7.7.41
   CTP + H+ + 1,2-diisopentadecanoyl-sn-glycerol 3-phosphate (13-methyl-tetradecanoyl, iso-C15) => CDP-1,2-diisopentadecanoylglycerol (13-methyl-tetradecanoyl, iso-C15) + Diphosphate  (cytosol)
   Genes: BE96_RS00380 or BE96_RS09475 or WP_000922446.1
   MetaNetX MNXR80504

144. isopentadecanoyl-CDPdiacylglycerol-serine O-phosphatidyltransferase (PSSAI15), EC 2.7.8.8
   CDP-1,2-diisopentadecanoylglycerol (13-methyl-tetradecanoyl, iso-C15) + L-serine => CMP + H+ + Phosphatidylserine (13-methyl-tetradecanoyl, iso-C15)  (cytosol)
   Genes: BE96_RS17195
   MetaNetX MNXR28686

145. isopentadecanoyl-phosphatidylserine decarboxylase (PSDI15), EC 4.1.1.65
   H+ + Phosphatidylserine (13-methyl-tetradecanoyl, iso-C15) => CO2 + Phosphatidylethanolamine (13-methyl-tetradecanoyl, iso-C15)  (cytosol)
   Genes: BE96_RS26010 or WP_000934921.1
   MetaNetX MNXR28692

146. isotetradecanoyl-Diacylglycerol kinase (ITDGK), EC 2.7.1.107
   1,2-Diisotetradecanoyl-sn-glycerol + ATP => ADP + H+ + 1,2-diisotetradecanoyl-sn-glycerol 3-phosphate (12-methyl-tridecanoyl, iso-C14)  (cytosol)
   Genes: WP_000002907.1 or BE96_RS25050
   MetaNetX MNXR28712

147. isotetradecanoyl-phosphatidate cytidylyltransferase (DASYNI14), EC 2.7.7.41
   CTP + H+ + 1,2-diisotetradecanoyl-sn-glycerol 3-phosphate (12-methyl-tridecanoyl, iso-C14) => CDP-1,2-diisotetradecanoylglycerol (12-methyl-tridecanoyl, iso-C14) + Diphosphate  (cytosol)
   Genes: WP_000922446.1 or BE96_RS00380 or BE96_RS09475
   MetaNetX MNXR80503

148. isotetradecanoyl-CDPdiacylglycerol-serine O-phosphatidyltransferase (PSSAI14), EC 2.7.8.8
   CDP-1,2-diisotetradecanoylglycerol (12-methyl-tridecanoyl, iso-C14) + L-serine => CMP + H+ + Phosphatidylserine (12-methyl-tridecanoyl, iso-C14)  (cytosol)
   Genes: BE96_RS17195
   MetaNetX MNXR28685

149. isotetradecanoyl-phosphatidylserine decarboxylase (PSDI14), EC 4.1.1.65
   H+ + Phosphatidylserine (12-methyl-tridecanoyl, iso-C14) => CO2 + Phosphatidylethanolamine (12-methyl-tridecanoyl, iso-C14)  (cytosol)
   Genes: WP_000934921.1 or BE96_RS26010
   MetaNetX MNXR28691

150. Lysophospholipase L1 (2-acylglycerophosphoethanolamine, n-C12:0) (LPLIPAL1E120), EC 3.1.1.5
   1-Acyl-sn-glycero-3-phosphoethanolamine (n-C12:0) + H2O => laurate + sn-Glycero-3-phosphoethanolamine + H+  (cytosol)
   Genes: WP_000487654.1 or BE96_RS00920
   MetaNetX MNXR94194

151. Glycerophosphodiester phosphodiesterase (Glycerophosphoethanolamine) (GPDDA2), EC 3.1.4.46
   sn-Glycero-3-phosphoethanolamine + H2O => Ethanolamine + Glycerol 3-phosphate + H+  (cytosol)
   Genes: (WP_000073591.1 or WP_000779084.1 or BE96_RS23975) or BE96_RS15210
   MetaNetX MNXR2803

152. Lysophospholipase L1 (2-acylglycerophosphoethanolamine, n-C14:0) (LPLIPAL1E140), EC 3.1.1.5
   1-Acyl-sn-glycero-3-phosphoethanolamine (n-C14:0) + H2O => sn-Glycero-3-phosphoethanolamine + H+ + tetradecanoate (n-C14:0)  (cytosol)
   Genes: BE96_RS00920 or WP_000487654.1
   MetaNetX MNXR3277

153. Lysophospholipase L1 (2-acylglycerophosphoethanolamine, n-C14:1) (LPLIPAL1E141), EC 3.1.1.5
   1-Acyl-sn-glycero-3-phosphoethanolamine (n-C14:1) + H2O => sn-Glycero-3-phosphoethanolamine + H+ + tetradecenoate (n-C14:1)  (cytosol)
   Genes: WP_000487654.1 or BE96_RS00920
   MetaNetX MNXR94195

154. Lysophospholipase L1 (2-acylglycerophosphoethanolamine, n-C16:0) (LPLIPAL1E160), EC 3.1.1.5
   1-Acyl-sn-glycero-3-phosphoethanolamine (n-C16:0) + H2O => sn-Glycero-3-phosphoethanolamine + H+ + Hexadecanoate (n-C16:0)  (cytosol)
   Genes: BE96_RS00920 or WP_000487654.1
   MetaNetX MNXR3279

155. Lysophospholipase L1 (2-acylglycerophosphoethanolamine, n-C16:1) (LPLIPAL1E161), EC 3.1.1.5
   1-Acyl-sn-glycero-3-phosphoethanolamine (n-C16:1) + H2O => sn-Glycero-3-phosphoethanolamine + H+ + Hexadecenoate (n-C16:1)  (cytosol)
   Genes: WP_000487654.1 or BE96_RS00920
   MetaNetX MNXR94196

156. Lysophospholipase L1 (2-acylglycerophosphoethanolamine, n-C18:0) (LPLIPAL1E180), EC 3.1.1.5
   1-Acyl-sn-glycero-3-phosphoethanolamine (n-C18:0) + H2O => sn-Glycero-3-phosphoethanolamine + H+ + octadecanoate (n-C18:0)  (cytosol)
   Genes: BE96_RS00920 or WP_000487654.1
   MetaNetX MNXR80382

157. Lysophospholipase L1 (2-acylglycerophosphoethanolamine, n-C18:1) (LPLIPAL1E181), EC 3.1.1.5
   1-Acyl-sn-glycero-3-phosphoethanolamine (n-C18:1) + H2O => sn-Glycero-3-phosphoethanolamine + H+ + octadecenoate (n-C18:1)  (cytosol)
   Genes: BE96_RS00920 or WP_000487654.1
   MetaNetX MNXR80383

158. Lysophospholipase L1 (2-acylglycerophosphoglycerol, n-C12:0) (LPLIPAL1G120), EC 3.1.1.5
   1-Acyl-sn-glycero-3-phosphoglycerol (n-C12:0) + H2O => laurate + Glycerophosphoglycerol + H+  (cytosol)
   Genes: BE96_RS00920 or WP_000487654.1
   MetaNetX MNXR94197

159. Glycerophosphodiester phosphodiesterase (Glycerophosphoglycerol) (GPDDA4), EC 3.1.4.46
   Glycerophosphoglycerol + H2O => Glycerol 3-phosphate + Glycerol + H+  (cytosol)
   Genes: (BE96_RS23975 or WP_000779084.1 or WP_000073591.1) or BE96_RS15210
   MetaNetX MNXR69183

160. Lysophospholipase L1 (2-acylglycerophosphoglycerol, n-C14:0) (LPLIPAL1G140), EC 3.1.1.5
   1-Acyl-sn-glycero-3-phosphoglycerol (n-C14:0) + H2O => Glycerophosphoglycerol + H+ + tetradecanoate (n-C14:0)  (cytosol)
   Genes: BE96_RS00920 or WP_000487654.1
   MetaNetX MNXR94198

161. Lysophospholipase L1 (2-acylglycerophosphoglycerol, n-C14:1) (LPLIPAL1G141), EC 3.1.1.5
   1-Acyl-sn-glycero-3-phosphoglycerol (n-C14:1) + H2O => Glycerophosphoglycerol + H+ + tetradecenoate (n-C14:1)  (cytosol)
   Genes: BE96_RS00920 or WP_000487654.1
   MetaNetX MNXR94199

162. Lysophospholipase L1 (2-acylglycerophosphoglycerol, n-C16:0) (LPLIPAL1G160), EC 3.1.1.5
   1-Acyl-sn-glycero-3-phosphoglycerol (n-C16:0) + H2O => Glycerophosphoglycerol + H+ + Hexadecanoate (n-C16:0)  (cytosol)
   Genes: BE96_RS00920 or WP_000487654.1
   MetaNetX MNXR94200

163. Lysophospholipase L1 (2-acylglycerophosphoglycerol, n-C16:1) (LPLIPAL1G161), EC 3.1.1.5
   1-Acyl-sn-glycero-3-phosphoglycerol (n-C16:1) + H2O => Glycerophosphoglycerol + H+ + Hexadecenoate (n-C16:1)  (cytosol)
   Genes: BE96_RS00920 or WP_000487654.1
   MetaNetX MNXR94201

164. Lysophospholipase L1 (2-acylglycerophosphoglycerol, n-C18:0) (LPLIPAL1G180), EC 3.1.1.5
   1-Acyl-sn-glycero-3-phosphoglycerol (n-C18:0) + H2O => Glycerophosphoglycerol + H+ + octadecanoate (n-C18:0)  (cytosol)
   Genes: BE96_RS00920 or WP_000487654.1
   MetaNetX MNXR94202

165. Lysophospholipase L1 (2-acylglycerophosphoglycerol, n-C18:1) (LPLIPAL1G181), EC 3.1.1.5
   1-Acyl-sn-glycero-3-phosphoglycerol (n-C18:1) + H2O => Glycerophosphoglycerol + H+ + octadecenoate (n-C18:1)  (cytosol)
   Genes: WP_000487654.1 or BE96_RS00920
   MetaNetX MNXR69346

166. Lysophospholipase L2 (2-acylglycerophosphotidate, n-C12:0) (LPLIPAL2A120), EC 3.1.1.5
   2-dodecanoyl-sn-glycerol 3-phosphate + H2O => laurate + Glycerol 3-phosphate + 2 H+  (cytosol)
   Genes: WP_000487654.1 or BE96_RS00920
   MetaNetX MNXR69347

167. Lysophospholipase L2 (2-acylglycerophosphotidate, n-C14:0) (LPLIPAL2A140), EC 3.1.1.5
   2-tetradecanoyl-sn-glycerol 3-phosphate + H2O => Glycerol 3-phosphate + 2 H+ + tetradecanoate (n-C14:0)  (cytosol)
   Genes: BE96_RS00920 or WP_000487654.1
   MetaNetX MNXR69348

168. Lysophospholipase L2 (2-acylglycerophosphotidate, n-C14:1) (LPLIPAL2A141), EC 3.1.1.5
   2-tetradec-7-enoyl-sn-glycerol 3-phosphate + H2O => Glycerol 3-phosphate + 2 H+ + tetradecenoate (n-C14:1)  (cytosol)
   Genes: WP_000487654.1 or BE96_RS00920
   MetaNetX MNXR69349

169. Lysophospholipase L2 (2-acylglycerophosphotidate, n-C16:0) (LPLIPAL2A160), EC 3.1.1.5
   2-hexadecanoyl-sn-glycerol 3-phosphate + H2O => Glycerol 3-phosphate + 2 H+ + Hexadecanoate (n-C16:0)  (cytosol)
   Genes: BE96_RS00920 or WP_000487654.1
   MetaNetX MNXR83224

170. Lysophospholipase L2 (2-acylglycerophosphotidate, n-C16:1) (LPLIPAL2A161), EC 3.1.1.5
   2-hexadec-9-enoyl-sn-glycerol 3-phosphate + H2O => Glycerol 3-phosphate + 2 H+ + Hexadecenoate (n-C16:1)  (cytosol)
   Genes: BE96_RS00920 or WP_000487654.1
   MetaNetX MNXR80385

171. Lysophospholipase L2 (2-acylglycerophosphotidate, n-C18:0) (LPLIPAL2A180), EC 3.1.1.5
   2-octadecanoyl-sn-glycerol 3-phosphate + H2O => Glycerol 3-phosphate + 2 H+ + octadecanoate (n-C18:0)  (cytosol)
   Genes: WP_000487654.1 or BE96_RS00920
   MetaNetX MNXR83225

172. Lysophospholipase L2 (2-acylglycerophosphotidate, n-C18:1) (LPLIPAL2A181), EC 3.1.1.5
   2-octadec-11-enoyl-sn-glycerol 3-phosphate + H2O => Glycerol 3-phosphate + 2 H+ + octadecenoate (n-C18:1)  (cytosol)
   Genes: WP_000487654.1 or BE96_RS00920
   MetaNetX MNXR69352

173. Lysophospholipase L2 (2-acylglycerophosphoethanolamine, n-C12:0) (LPLIPAL2E120), EC 3.1.1.5
   2-Acyl-sn-glycero-3-phosphoethanolamine (n-C12:0) + H2O => laurate + sn-Glycero-3-phosphoethanolamine + H+  (cytosol)
   Genes: WP_000487654.1 or BE96_RS00920
   MetaNetX MNXR94217

174. Lysophospholipase L2 (2-acylglycerophosphoethanolamine, n-C14:0) (LPLIPAL2E140), EC 3.1.1.5
   2-Acyl-sn-glycero-3-phosphoethanolamine (n-C14:0) + H2O => sn-Glycero-3-phosphoethanolamine + H+ + tetradecanoate (n-C14:0)  (cytosol)
   Genes: WP_000487654.1 or BE96_RS00920
   MetaNetX MNXR3312

175. Lysophospholipase L2 (2-acylglycerophosphoethanolamine, n-C14:1) (LPLIPAL2E141), EC 3.1.1.5
   2-Acyl-sn-glycero-3-phosphoethanolamine (n-C14:1) + H2O => sn-Glycero-3-phosphoethanolamine + H+ + tetradecenoate (n-C14:1)  (cytosol)
   Genes: WP_000487654.1 or BE96_RS00920
   MetaNetX MNXR94218

176. Lysophospholipase L2 (2-acylglycerophosphoethanolamine, n-C16:0) (LPLIPAL2E160), EC 3.1.1.5
   2-Acyl-sn-glycero-3-phosphoethanolamine (n-C16:0) + H2O => sn-Glycero-3-phosphoethanolamine + H+ + Hexadecanoate (n-C16:0)  (cytosol)
   Genes: WP_000487654.1 or BE96_RS00920
   MetaNetX MNXR69370

177. Lysophospholipase L2 (2-acylglycerophosphoethanolamine, n-C16:1) (LPLIPAL2E161), EC 3.1.1.5
   2-Acyl-sn-glycero-3-phosphoethanolamine (n-C16:1) + H2O => sn-Glycero-3-phosphoethanolamine + H+ + Hexadecenoate (n-C16:1)  (cytosol)
   Genes: BE96_RS00920 or WP_000487654.1
   MetaNetX MNXR94219

178. Lysophospholipase L2 (2-acylglycerophosphoethanolamine, n-C18:0) (LPLIPAL2E180), EC 3.1.1.5
   2-Acyl-sn-glycero-3-phosphoethanolamine (n-C18:0) + H2O => sn-Glycero-3-phosphoethanolamine + H+ + octadecanoate (n-C18:0)  (cytosol)
   Genes: BE96_RS00920 or WP_000487654.1
   MetaNetX MNXR69371

179. Lysophospholipase L2 (2-acylglycerophosphoethanolamine, n-C18:1) (LPLIPAL2E181), EC 3.1.1.5
   2-Acyl-sn-glycero-3-phosphoethanolamine (n-C18:1) + H2O => sn-Glycero-3-phosphoethanolamine + H+ + octadecenoate (n-C18:1)  (cytosol)
   Genes: BE96_RS00920 or WP_000487654.1
   MetaNetX MNXR94220

180. Lysophospholipase L2 (2-acylglycerophosphoglycerol, n-C12:0) (LPLIPAL2G120), EC 3.1.1.5
   2-Acyl-sn-glycero-3-phosphoglycerol (n-C12:0) + H2O => laurate + Glycerophosphoglycerol + H+  (cytosol)
   Genes: WP_000487654.1 or BE96_RS00920
   MetaNetX MNXR94221

181. Lysophospholipase L2 (2-acylglycerophosphoglycerol, n-C14:0) (LPLIPAL2G140), EC 3.1.1.5
   2-Acyl-sn-glycero-3-phosphoglycerol (n-C14:0) + H2O => Glycerophosphoglycerol + H+ + tetradecanoate (n-C14:0)  (cytosol)
   Genes: BE96_RS00920 or WP_000487654.1
   MetaNetX MNXR94222

182. Lysophospholipase L2 (2-acylglycerophosphoglycerol, n-C14:1) (LPLIPAL2G141), EC 3.1.1.5
   2-Acyl-sn-glycero-3-phosphoglycerol (n-C14:1) + H2O => Glycerophosphoglycerol + H+ + tetradecenoate (n-C14:1)  (cytosol)
   Genes: BE96_RS00920 or WP_000487654.1
   MetaNetX MNXR94223

183. Lysophospholipase L2 (2-acylglycerophosphoglycerol, n-C16:0) (LPLIPAL2G160), EC 3.1.1.5
   2-Acyl-sn-glycero-3-phosphoglycerol (n-C16:0) + H2O => Glycerophosphoglycerol + H+ + Hexadecanoate (n-C16:0)  (cytosol)
   Genes: WP_000487654.1 or BE96_RS00920
   MetaNetX MNXR94224

184. Lysophospholipase L2 (2-acylglycerophosphoglycerol, n-C16:1) (LPLIPAL2G161), EC 3.1.1.5
   2-Acyl-sn-glycero-3-phosphoglycerol (n-C16:1) + H2O => Glycerophosphoglycerol + H+ + Hexadecenoate (n-C16:1)  (cytosol)
   Genes: BE96_RS00920 or WP_000487654.1
   MetaNetX MNXR94225

185. Lysophospholipase L2 (2-acylglycerophosphoglycerol, n-C18:0) (LPLIPAL2G180), EC 3.1.1.5
   2-Acyl-sn-glycero-3-phosphoglycerol (n-C18:0) + H2O => Glycerophosphoglycerol + H+ + octadecanoate (n-C18:0)  (cytosol)
   Genes: BE96_RS00920 or WP_000487654.1
   MetaNetX MNXR94226

186. Lysophospholipase L2 (2-acylglycerophosphoglycerol, n-C18:1) (LPLIPAL2G181), EC 3.1.1.5
   2-Acyl-sn-glycero-3-phosphoglycerol (n-C18:1) + H2O => Glycerophosphoglycerol + H+ + octadecenoate (n-C18:1)  (cytosol)
   Genes: BE96_RS00920 or WP_000487654.1
   MetaNetX MNXR94227

187. Serine-phosphoethanolamine ethanolaminephosphohydrolase (SERPEAPH)
   H2O + Serine phosphoethanolamine <=> O-phosphonatoethanaminium(1-) + H+ + L-serine  (cytosol)
   Genes: BE96_RS19865

188. Phosphoethanolamine Cytidyltransferase (PETHCT), EC 2.7.7.14
   CTP + O-phosphonatoethanaminium(1-) + H+ => CDP-ethanolamine(1-) + Diphosphate  (cytosol)
   Genes: BE96_RS03670
   Rhea 24595; KEGG R02038; MetaNetX MNXR102498

189. Alkyl Acylglycerol Phosphoethanolamine Transferase (AGLPET)
   1-alkyl 2-acylglycerol + CDP-ethanolamine(1-) + H+ => 1-alkyl 2-acylglycerol 3-phosphoethanolamine + CMP + H2O  (cytosol)
   Genes: WP_000964126.1 or BE96_RS27925

190. S-Adenosyl-L-Methionine:Ethanolamine-Phosphate N-Methyltransferase (r0480), EC 2.1.1.103
   S-Adenosyl-L-methionine + O-phosphonatoethanaminium(1-) <=> N-methylethanolaminium phosphate(1-) + S-Adenosyl-L-homocysteine + H+  (cytosol)
   Genes: WP_000139047.1
   KEGG R02037; MetaNetX MNXR105345

191. CTP:N-methylethanolamine-phosphate cytidylyltransferase (MEAPCT)
   N-methylethanolaminium phosphate(1-) + CTP + H+ <=> CDP-N-methylethanolamine + Diphosphate  (cytosol)
   Genes: WP_000246138.1 or BE96_RS18045